ModelinRefCondition_dgdg184_6_9_12_15_c (bgoli/cbmpy-dev): Fatty acid biosynthesis
Organism: an organism or community that the file does not name
30 reactions.
The model file names no subsystems; reactions are grouped by the subsystem or pathway that their identifiers have in BiGG, VMH, KEGG or MetaCyc, so a group may be only a fragment of its pathway.

reaction | equation | compartment | EC | gene rule | PMID
stearoyl-CoA desaturase (delta-9 desaturase) | 2 H+ + O2 + Octadecanoyl-ACP (n-C18_0ACP) + 2 Reduced ferredoxin => 2 H2O + cis-octadec-9-enoyl-[acyl-carrier protein] (n-C18_1) + 2 Oxidized ferredoxin | cytosol | - | - | -
glycerol-3-phosphate acyltransferase (C18_1) | cis-octadec-9-enoyl-[acyl-carrier protein] (n-C18_1) + Glycerol 3-phosphate => acyl carrier protein + 1-octadec-9-enoyl-sn-glycerol 3-phosphate | cytosol | - | - | -
1-octadec-enoyl-sn-glycerol 3-phosphate O-acyltransferase (n-C18_1) | 1-octadec-9-enoyl-sn-glycerol 3-phosphate + cis-octadec-9-enoyl-[acyl-carrier protein] (n-C18_1) => acyl carrier protein + 1,2-dioctadec-9-enoyl-sn-glycerol 3-phosphate | cytosol | - | - | -
CDP-diacylglycerol synthetase (n-C18_1) | H+ + 1,2-dioctadec-9-enoyl-sn-glycerol 3-phosphate + CTP => Diphosphate + CDP-1,2-dioctadec-9-enoylglycerol | cytosol | - | - | -
Phosphatidylglycerol synthase (n-C18_1) | CDP-1,2-dioctadec-9-enoylglycerol + Glycerol 3-phosphate => H+ + CMP + Phosphatidylglycerophosphate (dioctadec-9-enoyl, n-C18_1) | cytosol | - | - | -
phosphatidylglycerol phosphate phosphatase (n-C18_1) | H2O + Phosphatidylglycerophosphate (dioctadec-9-enoyl, n-C18_1) => Phosphate + Phosphatidylglycerol (dioctadec-9-enoyl, n-C18_1) | cytosol | - | - | -
stearoyl-CoA desaturase (delta-12 desaturase) | 2 H+ + O2 + cis-octadec-9-enoyl-[acyl-carrier protein] (n-C18_1) + 2 Reduced ferredoxin => 2 H2O + linoleoyl-ACP (n-C18_2ACP) + 2 Oxidized ferredoxin | cytosol | - | - | -
stearoyl-CoA desaturase (delta-6 desaturase) | 2 H+ + O2 + linoleoyl-ACP (n-C18_2ACP) + 2 Reduced ferredoxin => 2 H2O + G-linolenoilACP + 2 Oxidized ferredoxin | cytosol | - | - | -
1-octadec-enoyl-sn-glycerol 3-phosphate O-acyltransferase (n-C18_3) | 1-octadec-6-9-12trienoyl-sn-glycerol 3-phosphate + G-linolenoilACP => acyl carrier protein + 1,2-dioctadec-6-9-12-trienoyl-sn-glycerol 3-phosphate | cytosol | - | - | -
CDP-diacylglycerol synthetase (n-C18_3) | H+ + 1,2-dioctadec-6-9-12-trienoyl-sn-glycerol 3-phosphate + CTP => Diphosphate + CDP-1,2-dioctadec-6-9-12-trienoylglycerol | cytosol | - | - | -
Phosphatidylglycerol synthase (n-C18_3) | CDP-1,2-dioctadec-6-9-12-trienoylglycerol + Glycerol 3-phosphate => H+ + CMP + Phosphatidylglycerophosphate (dioctadec-6-9-12-trienoyl, n-C18_3) | cytosol | - | - | -
phosphatidylglycerol phosphate phosphatase (n-C18_3) | H2O + Phosphatidylglycerophosphate (dioctadec-6-9-12-trienoyl, n-C18_3) => Phosphate + Phosphatidylglycerol (dioctadec-6-9-12-trienoyl, n-C18_3) | cytosol | - | - | -
glycerol-3-phosphate acyltransferase (C18_4) | G-linolenoilACP + Glycerol 3-phosphate => acyl carrier protein + 1-octadec-6-9-12trienoyl-sn-glycerol 3-phosphate | cytosol | - | - | -
1-octadec-enoyl-sn-glycerol 3-phosphate O-acyltransferase (n-C18_2) | 1-octadec-9-12-dienoyl-sn-glycerol 3-phosphate + linoleoyl-ACP (n-C18_2ACP) => acyl carrier protein + 1,2-dioctadec-9-12-dienoyl-sn-glycerol 3-phosphate | cytosol | - | - | -
CDP-diacylglycerol synthetase (n-C18_2) | H+ + 1,2-dioctadec-9-12-dienoyl-sn-glycerol 3-phosphate + CTP => Diphosphate + CDP-1,2-dioctadec-9-12-dienoylglycerol | cytosol | - | - | -
Phosphatidylglycerol synthase (n-C18_2) | CDP-1,2-dioctadec-9-12-dienoylglycerol + Glycerol 3-phosphate => H+ + CMP + Phosphatidylglycerophosphate (dioctadec-9-12-dienoyl, n-C18_2) | cytosol | - | - | -
phosphatidylglycerol phosphate phosphatase (n-C18_2) | H2O + Phosphatidylglycerophosphate (dioctadec-9-12-dienoyl, n-C18_2) => Phosphate + Phosphatidylglycerol (dioctadec-9-12-dienoyl, n-C18_2) | cytosol | - | - | -
stearoyl-CoA desaturase (delta-15 desaturase) | 2 H+ + O2 + linoleoyl-ACP (n-C18_2ACP) + 2 Reduced ferredoxin => 2 H2O + 2 Oxidized ferredoxin + A-lineloyl-ACP (n-C18_3ACP) | cytosol | - | - | -
glycerol-3-phosphate acyltransferase (C18_3) | A-lineloyl-ACP (n-C18_3ACP) + Glycerol 3-phosphate => acyl carrier protein + 1-octadec-9-12-15-trienoyl-sn-glycerol 3-phosphate | cytosol | - | - | -
1-octadec-enoyl-sn-glycerol 3-phosphate O-acyltransferase (n-C18_3) | A-lineloyl-ACP (n-C18_3ACP) + 1-octadec-9-12-15-trienoyl-sn-glycerol 3-phosphate => acyl carrier protein + 1,2-dioctadec-9-12-15-trienoyl-sn-glycerol 3-phosphate | cytosol | - | - | -
CDP-diacylglycerol synthetase (n-C18_3) | H+ + 1,2-dioctadec-9-12-15-trienoyl-sn-glycerol 3-phosphate + CTP => Diphosphate + CDP-1,2-dioctadec-9-12-15-trienoylglycerol | cytosol | - | - | -
Phosphatidylglycerol synthase (n-C18_3) | CDP-1,2-dioctadec-9-12-15-trienoylglycerol + Glycerol 3-phosphate => H+ + CMP + Phosphatidylglycerophosphate (dioctadec-9-12-15-trienoyl, n-C18_3) | cytosol | - | - | -
phosphatidylglycerol phosphate phosphatase (n-C18_3) | H2O + Phosphatidylglycerophosphate (dioctadec-9-12-15-trienoyl, n-C18_3) => Phosphate + Phosphatidylglycerol (dioctadec-9-12-15-trienoyl, n-C18_3) | cytosol | - | - | -
stearoyl-CoA desaturase (delta-6 desaturase) | 2 H+ + O2 + 2 Reduced ferredoxin + A-lineloyl-ACP (n-C18_3ACP) => 2 H2O + OctadecatetraenoilACP + 2 Oxidized ferredoxin | cytosol | - | - | -
glycerol-3-phosphate acyltransferase (C18_3) | OctadecatetraenoilACP + Glycerol 3-phosphate => acyl carrier protein + 1-octadec-6-9-12-15-tetraenoyl-sn-glycerol 3-phosphate | cytosol | - | - | -
1-octadec-enoyl-sn-glycerol 3-phosphate O-acyltransferase (n-C18_4) | 1-octadec-6-9-12-15-tetraenoyl-sn-glycerol 3-phosphate + OctadecatetraenoilACP => acyl carrier protein + 1,2-dioctadec-6-9-12-15-tetraenoyl-sn-glycerol 3-phosphate | cytosol | - | - | -
CDP-diacylglycerol synthetase (n-C18_4) | H+ + 1,2-dioctadec-6-9-12-15-tetraenoyl-sn-glycerol 3-phosphate + CTP => Diphosphate + CDP-1,2-dioctadec-6-9-12-15-tetraenoylglycerol | cytosol | - | - | -
Phosphatidylglycerol synthase (n-C18_4) | CDP-1,2-dioctadec-6-9-12-15-tetraenoylglycerol + Glycerol 3-phosphate => H+ + CMP + Phosphatidylglycerophosphate (dioctadec-6-9-12-15-tetraenoyl, n-C18_4) | cytosol | - | - | -
phosphatidylglycerol phosphate phosphatase (n-C18_4) | H2O + Phosphatidylglycerophosphate (dioctadec-6-9-12-15-tetraenoyl, n-C18_4) => Phosphate + Phosphatidylglycerol (dioctadec-6-9-12-15-tetraenoyl, n-C18_4) | cytosol | - | - | -
glycerol-3-phosphate acyltransferase (C18_2) | linoleoyl-ACP (n-C18_2ACP) + Glycerol 3-phosphate => acyl carrier protein + 1-octadec-9-12-dienoyl-sn-glycerol 3-phosphate | cytosol | - | - | -